Citric acid cycle in Lactobacillus acidophilus NCFM
Subsystem of AGORA2 Lactobacillus acidophilus NCFM, a genome-scale metabolic model of Lactobacillus acidophilus NCFM, version 2.01. It holds 8 reactions and 11 genes.
Reactions are grouped by the subsystem they have in other AGORA2 strains.

reaction | equation | compartment | EC | gene rule | PMID
CITL: Citrate Lyase | Citrate => Acetate + Oxaloacetate | cytoplasm | 4.1.3.6 | 272621.20.peg.886 or 272621.20.peg.885 or 272621.20.peg.887 | -
PPCK: phosphoenolpyruvate carboxykinase | ATP + Oxaloacetate => ADP + Carbon dioxide + Phosphoenolpyruvate | cytoplasm | 4.1.1.49 | 272621.20.peg.455 | -
FRD2: fumarate reductase | Fumarate + Menaquinol 8 => Menaquinone 8 + Succinate | cytoplasm | 1.3.99.1 | 272621.20.peg.64 or 272621.20.peg.63 or 272621.20.peg.1355 or 272621.20.peg.878 or 272621.20.peg.65 | -
SUCDi: succinate dehydrogenase (irreversible) | Ubiquinone-8 + Succinate => Fumarate + Ubiquinol-8 | cytoplasm | 1.3.5.2 | 272621.20.peg.64 or 272621.20.peg.63 or 272621.20.peg.1355 or 272621.20.peg.878 or 272621.20.peg.65 | -
FRD3: fumarate reductase | 2-Demethylmenaquinol 8 + Fumarate => 2-Demethylmenaquinone 8 + Succinate | cytoplasm | 1.3.99.1 | 272621.20.peg.64 or 272621.20.peg.63 or 272621.20.peg.1355 or 272621.20.peg.878 or 272621.20.peg.65 | -
FRD7: fumarate reductase | Fumarate + Ubiquinol-8 => Ubiquinone-8 + Succinate | cytoplasm | 1.3.99.1 | - | -
FUM: Fumarase | Fumarate + Water <=> L-malate | cytoplasm | 4.2.1.2 | 272621.13.peg.865 | -
ME1: malic enzyme (NAD) | L-malate + Nicotinamide adenine dinucleotide => Carbon dioxide + Nicotinamide adenine dinucleotide - reduced + Pyruvate | cytoplasm | 1.1.1.38 | 272621.20.peg.1038 | -